Generated by homology with MetaCyc database (JunGeng/Microbiota-D3): peptidoglycan biosynthesis II (staphylococci)
Organism: Streptococcus mutans UA159
4 reactions and 7 genes.

1. UDP-N-acetylmuramoyl-L-alanyl-D-glutamyl-meso-2,6-diaminopimelyl-D-alanyl-D-alanine:di-trans,poly-cis-undecaprenyl phosphate phospho-N-acetylmuramoyl-pentapeptide-transferase (RXN-8975), EC 2.7.8.13
   UDP-N-acetyl-alpha-D-muramoyl-L-alanyl-gamma-D-glutamyl-L-lysyl-D-alanyl-D-alanine + di-trans,octa-cis-undecaprenyl phosphate ⇌ undecaprenyl-diphospho-N-acetylmuramoyl-L-alanyl-gamma-D-glutamyl-L-lysyl- D-alanyl-D-alanine + UMP  (system)
   Genes: NP_720899.1

2. UDP-N-acetylglucosamine--N-acetylmuramyl-(pentapeptide) pyrophosphoryl-undecaprenol N-acetylglucosamine transferase (RXN-8976), EC 2.4.1.227
   undecaprenyl-diphospho-N-acetylmuramoyl-L-alanyl-gamma-D-glutamyl-L-lysyl- D-alanyl-D-alanine + UDP-N-acetyl-alpha-D-glucosamine → ditrans,octacis-undecaprenyldiphospho-N-acetyl-(N-acetyl-beta-D-glucosaminyl)muramoyl-L-alanyl-gamma-D-glutamyl-L-lysyl-D-alanyl-D-alanine + H+ + UDP  (system)
   Genes: NP_720985.1

3. peptidoglycan glycosyltransferase (RXN-11291), EC 2.4.1.129
   2 ditrans,octacis-undecaprenyldiphospho-N-acetyl-(N-acetylglucosaminyl)muramoyl-L-alanyl-gamma-D-isoglutaminyl-L-lysyl-(glycyl)5-D-alanyl-D-alanine → a peptidoglycan dimer (S. aureus) + H+ + di-trans,octa-cis-undecaprenyl diphosphate  (system)
   Genes: NP_720910.1 or NP_722252.1

4. peptidoglycan DD transpeptidase (RXN-11065), EC 3.4.16.4
   2 a peptidoglycan dimer (S. aureus) → a peptidoglycan with D,D cross-link (S. aureus) + D-alanine  (system)
   Genes: NP_720717.1 or NP_720898.1 or NP_720910.1 or NP_721030.1 or NP_722252.1